filtered-Reactions.tbl (DriesClose/Validation-PaRMMoSaHN): bile acid 7beta-dehydroxylation
Organism: an organism or community that the file does not name
4 reactions and 3 genes.

- H+ + NADH + 12alpha-Hydroxy-3-oxochola-4,6-dienoate → NAD + 12-alpha-hydroxy-3 oxochol-4-enoate in the cytosol. 3-dehydro-bile acid Δ4,6-reductase (EC 1.3.1.116), encoded by HFBJIN_09970 or HFBJIN_14090.
- H+ + NADH + 12-alpha-hydroxy-3 oxochol-4-enoate → NAD + (5beta,12alpha)-12-hydroxy-3-oxocholan-24-oate in the cytosol. rxn43871_c0 (EC 1.3.1.114), encoded by HFBJIN_26270.
- H+ + NADH + 3-oxochol-4,6-dienoate-c0 → NAD + 3-oxochol-4-en-24-oate-c0 in the cytosol. 3-dehydro-bile acid Δ4,6-reductase (EC 1.3.1.116), encoded by HFBJIN_09970 or HFBJIN_14090.
- H+ + NADH + 3-oxochol-4-en-24-oate-c0 → NAD + 3-Oxo-5beta-cholanate in the cytosol. 3-dehydro-bile acid Δ4,6-reductase (EC 1.3.1.114), encoded by HFBJIN_26270.